One subsystem of Lactobacillus rhamnosus strain Lrh47 (Tjmoutinho/Lactobacillus), a genome-scale metabolic model of Lacticaseibacillus rhamnosus: 112 reactions and 114 genes.
The model file names no subsystems; reactions are grouped by the subsystem or pathway that their identifiers have in BiGG, VMH, KEGG or MetaCyc, so a group may be only a fragment of its pathway.

1. hydrogenase (ubiquinone-8: 2 protons), EC 1.18.99.1
   2 H+ [cytosol] + H2 [cytosol] + Ubiquinone-8 [cytosol] → 2 H+ [extracellular] + Ubiquinol-8 [cytosol]
   Genes: 47715_._280_._peg_._1769 or 47715_._280_._peg_._539 or 47715_._280_._peg_._540

2. L-methionine R-oxide transport via ABC system
   H2O [cytosol] + ATP [cytosol] + L-methionine R-oxide [extracellular] → ADP [cytosol] + Phosphate [cytosol] + H+ [cytosol] + L-methionine R-oxide [cytosol]
   Genes: (47715_._280_._peg_._226 or 47715_._280_._peg_._228 or 47715_._280_._peg_._2509 or 47715_._280_._peg_._499) and 47715_._280_._peg_._224

3. Lead (Pb+2) ABC transporter
   H2O [cytosol] + ATP [cytosol] + Pb [cytosol] → ADP [cytosol] + Phosphate [cytosol] + H+ [cytosol] + Pb [extracellular]
   Genes: 47715_._280_._peg_._1894 or 47715_._280_._peg_._660

4. glycine transport in/out via proton symport, EC 2.A.3.1.-
   Glycine [extracellular] + H+ [extracellular] ⇌ Glycine [cytosol] + H+ [cytosol]
   Genes: 47715_._280_._peg_._1341

5. oligopeptide-transporting ATPase, EC 3.6.3.23, 3.A.1.5.-
   H2O [cytosol] + ATP [cytosol] + L-alanylglycine [extracellular] → ADP [cytosol] + Phosphate [cytosol] + H+ [cytosol] + L-alanylglycine [cytosol]
   Genes: (47715_._280_._peg_._1074 or 47715_._280_._peg_._1162 or 47715_._280_._peg_._2041) or (47715_._280_._peg_._1077 or 47715_._280_._peg_._1160 or 47715_._280_._peg_._2043) or (47715_._280_._peg_._1075 or 47715_._280_._peg_._1161 or 47715_._280_._peg_._2040) or (47715_._280_._peg_._1158 or 47715_._280_._peg_._16 or 47715_._280_._peg_._197 or 47715_._280_._peg_._2044 or 47715_._280_._peg_._2351 or 47715_._280_._peg_._2838)

6. Dipeptide transport via ABC system (ala-thr), EC 3.A.1.5.-
   H2O [cytosol] + ATP [cytosol] + ala-L-Thr-L [extracellular] → ADP [cytosol] + Phosphate [cytosol] + H+ [cytosol] + ala-L-Thr-L [cytosol]
   Genes: (47715_._280_._peg_._1074 or 47715_._280_._peg_._1162 or 47715_._280_._peg_._2041) or (47715_._280_._peg_._1077 or 47715_._280_._peg_._1160 or 47715_._280_._peg_._2043) or (47715_._280_._peg_._1075 or 47715_._280_._peg_._1161 or 47715_._280_._peg_._2040) or (47715_._280_._peg_._1158 or 47715_._280_._peg_._16 or 47715_._280_._peg_._197 or 47715_._280_._peg_._2044 or 47715_._280_._peg_._2351 or 47715_._280_._peg_._2838)

7. Dipeptide transport via ABC system (ala-glu), EC 3.A.1.5.-
   H2O [cytosol] + ATP [cytosol] + ala-L-glu-L [extracellular] → ADP [cytosol] + Phosphate [cytosol] + H+ [cytosol] + ala-L-glu-L [cytosol]
   Genes: (47715_._280_._peg_._1074 or 47715_._280_._peg_._1162 or 47715_._280_._peg_._2041) or (47715_._280_._peg_._1077 or 47715_._280_._peg_._1160 or 47715_._280_._peg_._2043) or (47715_._280_._peg_._1075 or 47715_._280_._peg_._1161 or 47715_._280_._peg_._2040) or (47715_._280_._peg_._1158 or 47715_._280_._peg_._16 or 47715_._280_._peg_._197 or 47715_._280_._peg_._2044 or 47715_._280_._peg_._2351 or 47715_._280_._peg_._2838)

8. salicin transport via PEP:Pyr PTS
   Phosphoenolpyruvate [cytosol] + Salicin [extracellular] ⇌ Pyruvate [cytosol] + Salicin-6P [cytosol]
   Genes: (47715_._280_._peg_._1758 or 47715_._280_._peg_._2457 or 47715_._280_._peg_._3069) and (47715_._280_._peg_._1758 or 47715_._280_._peg_._2457 or 47715_._280_._peg_._3069) and (47715_._280_._peg_._1758 or 47715_._280_._peg_._2457 or 47715_._280_._peg_._3069) and (47715_._280_._peg_._1877 or 47715_._280_._peg_._2328 or 47715_._280_._peg_._413)

9. D-glucosamine transport via PEP:Pyr PTS
   Phosphoenolpyruvate [cytosol] + GLUM [extracellular] ⇌ Pyruvate [cytosol] + D-Glucosamine phosphate [cytosol]
   Genes: 47715_._280_._peg_._1877 or 47715_._280_._peg_._2328 or 47715_._280_._peg_._413

10. D-fructose transport via PEP:Pyr PTS
   Phosphoenolpyruvate [cytosol] + D-Fructose [extracellular] ⇌ Pyruvate [cytosol] + D-fructose-1-phosphate [cytosol]
   Genes: (47715_._280_._peg_._1877 or 47715_._280_._peg_._2328 or 47715_._280_._peg_._413) and (47715_._280_._peg_._2473 or 47715_._280_._peg_._68) and (47715_._280_._peg_._2473 or 47715_._280_._peg_._68) and 47715_._280_._peg_._68

11. mannitol transport via PEP:Pyr PTS
   Phosphoenolpyruvate [cytosol] + D-Mannitol [extracellular] ⇌ Pyruvate [cytosol] + D-mannitol-1-phosphate [cytosol]
   Genes: (47715_._280_._peg_._1877 or 47715_._280_._peg_._2328 or 47715_._280_._peg_._413) and 47715_._280_._peg_._477 and 47715_._280_._peg_._479 and 47715_._280_._peg_._479

12. maltose transport via PEP:Pyr PTS
   Phosphoenolpyruvate [cytosol] + Maltose [extracellular] ⇌ Pyruvate [cytosol] + maltose-6-phosphate [cytosol]
   Genes: (47715_._280_._peg_._1877 or 47715_._280_._peg_._2328 or 47715_._280_._peg_._413) and (47715_._280_._peg_._2468 or 47715_._280_._peg_._2929) and (47715_._280_._peg_._2468 or 47715_._280_._peg_._2929)

13. sucrose transport via PEP:Pyr PTS
   Phosphoenolpyruvate [cytosol] + Sucrose [extracellular] ⇌ Pyruvate [cytosol] + 6-Phosphosucrose [cytosol]
   Genes: (47715_._280_._peg_._1877 or 47715_._280_._peg_._2328 or 47715_._280_._peg_._413) and 47715_._280_._peg_._1670 and 47715_._280_._peg_._1670

14. Galactitol transport via PEP:Pyr PTS
   Phosphoenolpyruvate [cytosol] + Dulcose [extracellular] ⇌ Pyruvate [cytosol] + Galactitol 1-phosphate [cytosol]
   Genes: (47715_._280_._peg_._1525 or 47715_._280_._peg_._2412) and (47715_._280_._peg_._1877 or 47715_._280_._peg_._2328 or 47715_._280_._peg_._413)

15. N-Acetyl-D-glucosamine transport via PEP:Pyr PTS
   Phosphoenolpyruvate [cytosol] + N-Acetyl-D-glucosamine [extracellular] ⇌ Pyruvate [cytosol] + N-Acetyl-D-glucosamine 6-phosphate [cytosol]
   Genes: 47715_._280_._peg_._1877 or 47715_._280_._peg_._2328 or 47715_._280_._peg_._413

16. arbutin transport via PEP:Pyr PTS
   Phosphoenolpyruvate [cytosol] + Ursin [extracellular] ⇌ Pyruvate [cytosol] + Arbutin-6P [cytosol]
   Genes: (47715_._280_._peg_._1758 or 47715_._280_._peg_._2457 or 47715_._280_._peg_._3069) and (47715_._280_._peg_._1758 or 47715_._280_._peg_._2457 or 47715_._280_._peg_._3069) and (47715_._280_._peg_._1758 or 47715_._280_._peg_._2457 or 47715_._280_._peg_._3069) and (47715_._280_._peg_._1877 or 47715_._280_._peg_._2328 or 47715_._280_._peg_._413)

17. Lactose transport via PEP:Pyr PTS
   Phosphoenolpyruvate [cytosol] + LACT [extracellular] ⇌ Pyruvate [cytosol] + Lactose-6-phosphate [cytosol]
   Genes: (47715_._280_._peg_._2316 or 47715_._280_._peg_._2639 or 47715_._280_._peg_._332) or (47715_._280_._peg_._2318 or 47715_._280_._peg_._2641 or 47715_._280_._peg_._334) or (47715_._280_._peg_._2316 or 47715_._280_._peg_._2639 or 47715_._280_._peg_._332)

18. D-sorbitol transport via PEP:Pyr PTS
   Phosphoenolpyruvate [cytosol] + Sorbitol [extracellular] ⇌ Pyruvate [cytosol] + Sorbitol 6-phosphate [cytosol]
   Genes: (47715_._280_._peg_._1877 or 47715_._280_._peg_._2328 or 47715_._280_._peg_._413) and 47715_._280_._peg_._2910 and 47715_._280_._peg_._2912

19. D-mannose transport via PEP:Pyr PTS
   Phosphoenolpyruvate [cytosol] + D-Mannose [extracellular] ⇌ Pyruvate [cytosol] + D-mannose-6-phosphate [cytosol]
   Genes: 47715_._280_._peg_._422 or ((47715_._280_._peg_._1877 or 47715_._280_._peg_._2328 or 47715_._280_._peg_._413) and (47715_._280_._peg_._2502 or 47715_._280_._peg_._424) and 47715_._280_._peg_._423 and 47715_._280_._peg_._424)

20. D-glucose transport via PEP:Pyr PTS
   D-Glucose [extracellular] + Phosphoenolpyruvate [cytosol] ⇌ Pyruvate [cytosol] + D-glucose-6-phosphate [cytosol]
   Genes: (47715_._280_._peg_._1877 or 47715_._280_._peg_._2328 or 47715_._280_._peg_._413) or ((47715_._280_._peg_._2468 or 47715_._280_._peg_._2929) and (47715_._280_._peg_._2468 or 47715_._280_._peg_._2929))

21. trehalose transport via PEP:Pyr PTS
   Phosphoenolpyruvate [cytosol] + TRHL [extracellular] ⇌ Pyruvate [cytosol] + Trehalose 6-phosphate [cytosol]
   Genes: (47715_._280_._peg_._1877 or 47715_._280_._peg_._2328 or 47715_._280_._peg_._413) and 47715_._280_._peg_._2600 and 47715_._280_._peg_._2600

22. cellobiose transport via PEP:Pyr PTS
   Phosphoenolpyruvate [cytosol] + CELB [extracellular] ⇌ Pyruvate [cytosol] + cellobiose 6-phoshate [cytosol]
   Genes: ((47715_._280_._peg_._1148 or 47715_._280_._peg_._2817 or 47715_._280_._peg_._687) and (47715_._280_._peg_._1151 or 47715_._280_._peg_._2814 or 47715_._280_._peg_._685)) or (47715_._280_._peg_._1810 or 47715_._280_._peg_._2815 or 47715_._280_._peg_._684)

23. Cadmium-translocating P-type ATPase, EC 3.6.3.3, 3.6.3.46, 3.A.3.-.-
   H2O [cytosol] + ATP [cytosol] + Cd2+ [cytosol] → ADP [cytosol] + Phosphate [cytosol] + H+ [cytosol] + Cd2+ [extracellular]
   Genes: 47715_._280_._peg_._1894 or 47715_._280_._peg_._660

24. ATP phosphohydrolase (glycerol-3-phosphate-importing), EC 3.6.3.20, 7.6.2.j
   H2O [cytosol] + ATP [cytosol] + Glycerol-3-phosphate [extracellular] → ADP [cytosol] + Phosphate [cytosol] + H+ [cytosol] + Glycerol-3-phosphate [cytosol]
   Genes: 47715_._280_._peg_._2870 or 47715_._280_._peg_._2872 or 47715_._280_._peg_._2871

25. H2Ot5
   H2O [cytosol] → H2O [extracellular]

26. oligopeptide-transporting ATPase, EC 3.6.3.23, 3.A.1.5.-
   H2O [cytosol] + ATP [cytosol] + Cys-Gly [extracellular] → ADP [cytosol] + Phosphate [cytosol] + H+ [cytosol] + Cys-Gly [cytosol]
   Genes: (47715_._280_._peg_._1074 or 47715_._280_._peg_._1162 or 47715_._280_._peg_._2041) or (47715_._280_._peg_._1077 or 47715_._280_._peg_._1160 or 47715_._280_._peg_._2043) or (47715_._280_._peg_._1075 or 47715_._280_._peg_._1161 or 47715_._280_._peg_._2040) or (47715_._280_._peg_._1158 or 47715_._280_._peg_._16 or 47715_._280_._peg_._197 or 47715_._280_._peg_._2044 or 47715_._280_._peg_._2351 or 47715_._280_._peg_._2838)

27. D-gluconate transport via proton symport, reversible
   H+ [extracellular] + GLCN [extracellular] ⇌ H+ [cytosol] + GLCN [cytosol]
   Genes: 47715_._280_._peg_._803

28. Ammonia transport via diffusion
   NH3 [extracellular] ⇌ NH3 [cytosol]
   Genes: 47715_._280_._peg_._2625

29. hexanesulfonate transport via ABC system
   H2O [cytosol] + ATP [cytosol] + hexanesulfonate [extracellular] → ADP [cytosol] + Phosphate [cytosol] + H+ [cytosol] + hexanesulfonate [cytosol]
   Genes: 47715_._280_._peg_._2229

30. iron (II) transport via ABC system
   H2O [cytosol] + ATP [cytosol] + Fe2+ [extracellular] → ADP [cytosol] + Phosphate [cytosol] + H+ [cytosol] + Fe2+ [cytosol]
   Genes: 47715_._280_._peg_._354 or 47715_._280_._peg_._355

31. oligopeptide-transporting ATPase, EC 3.6.3.23, 3.A.1.5.-
   H2O [cytosol] + ATP [cytosol] + Gly-Met [extracellular] → ADP [cytosol] + Phosphate [cytosol] + H+ [cytosol] + Gly-Met [cytosol]
   Genes: (47715_._280_._peg_._1074 or 47715_._280_._peg_._1162 or 47715_._280_._peg_._2041) or (47715_._280_._peg_._1077 or 47715_._280_._peg_._1160 or 47715_._280_._peg_._2043) or (47715_._280_._peg_._1075 or 47715_._280_._peg_._1161 or 47715_._280_._peg_._2040) or (47715_._280_._peg_._1158 or 47715_._280_._peg_._16 or 47715_._280_._peg_._197 or 47715_._280_._peg_._2044 or 47715_._280_._peg_._2351 or 47715_._280_._peg_._2838)

32. phosphate-transporting ATPase, EC 3.6.3.27, 3.A.1.7.-, 7.3.2.1
   H2O [cytosol] + ATP [cytosol] + Phosphate [extracellular] ⇌ ADP [cytosol] + 2 Phosphate [cytosol] + H+ [cytosol]
   Genes: (47715_._280_._peg_._1243 or 47715_._280_._peg_._129) and (47715_._280_._peg_._1246 or 47715_._280_._peg_._1247) and 47715_._280_._peg_._1244 and 47715_._280_._peg_._1245

33. nonpolar-amino-acid-transporting ATPase, EC 3.6.3.22
   H2O [cytosol] + ATP [cytosol] + L-Methionine [extracellular] → ADP [cytosol] + Phosphate [cytosol] + L-Methionine [cytosol] + H+ [cytosol]
   Genes: (47715_._280_._peg_._226 or 47715_._280_._peg_._228 or 47715_._280_._peg_._2509 or 47715_._280_._peg_._499) and 47715_._280_._peg_._224

34. cytochrome oxidase bo3 (ubiquinol-8: 2.5 protons)
   0.5 O2 [cytosol] + 2.5 H+ [cytosol] + Ubiquinol-8 [cytosol] → H2O [cytosol] + 2.5 H+ [extracellular] + Ubiquinone-8 [cytosol]
   Genes: (47715_._280_._peg_._1768 or 47715_._280_._peg_._539 or 47715_._280_._peg_._540) and (47715_._280_._peg_._1769 or 47715_._280_._peg_._539 or 47715_._280_._peg_._540)

35. Choline ABC transport
   H2O [cytosol] + ATP [cytosol] + Choline sulfate [extracellular] → ADP [cytosol] + Phosphate [cytosol] + H+ [cytosol] + Choline sulfate [cytosol]
   Genes: 47715_._280_._peg_._597

36. zinc transport via ABC system, EC 3.A.1.15.-, 7.2.2.s
   H2O [cytosol] + ATP [cytosol] + Zn2+ [extracellular] → ADP [cytosol] + Phosphate [cytosol] + Zn2+ [cytosol] + H+ [cytosol]
   Genes: 47715_._280_._peg_._805

37. choline transport via ABC system
   H2O [cytosol] + ATP [cytosol] + Choline [extracellular] → ADP [cytosol] + Phosphate [cytosol] + H+ [cytosol] + Choline [cytosol]
   Genes: 47715_._280_._peg_._597

38. oligopeptide-transporting ATPase, EC 3.6.3.23, 3.A.1.5.-
   H2O [cytosol] + ATP [cytosol] + ala-L-asp-L [extracellular] → ADP [cytosol] + Phosphate [cytosol] + H+ [cytosol] + ala-L-asp-L [cytosol]
   Genes: (47715_._280_._peg_._1074 or 47715_._280_._peg_._1162 or 47715_._280_._peg_._2041) or (47715_._280_._peg_._1077 or 47715_._280_._peg_._1160 or 47715_._280_._peg_._2043) or (47715_._280_._peg_._1075 or 47715_._280_._peg_._1161 or 47715_._280_._peg_._2040) or (47715_._280_._peg_._1158 or 47715_._280_._peg_._16 or 47715_._280_._peg_._197 or 47715_._280_._peg_._2044 or 47715_._280_._peg_._2351 or 47715_._280_._peg_._2838)

39. melibiose transport in via symport
   H+ [extracellular] + Melibiose [extracellular] ⇌ H+ [cytosol] + Melibiose [cytosol]
   Genes: 47715_._280_._peg_._360

40. ethanesulfonate transport via ABC system
   H2O [cytosol] + ATP [cytosol] + ethanesulfonate [extracellular] → ADP [cytosol] + Phosphate [cytosol] + H+ [cytosol] + ethanesulfonate [cytosol]
   Genes: 47715_._280_._peg_._2229

41. ATP phosphohydrolase (taurine-importing), EC 3.6.3.36, 3.A.1.17.-
   H2O [cytosol] + ATP [cytosol] + Taurine [extracellular] → ADP [cytosol] + Phosphate [cytosol] + H+ [cytosol] + Taurine [cytosol]
   Genes: 47715_._280_._peg_._2229

42. Gly-Phe ABC transporters, EC 3.A.1.5.-
   H2O [cytosol] + ATP [cytosol] + Gly-Phe [extracellular] → ADP [cytosol] + Phosphate [cytosol] + H+ [cytosol] + Gly-Phe [cytosol]
   Genes: (47715_._280_._peg_._1074 or 47715_._280_._peg_._1162 or 47715_._280_._peg_._2041) or (47715_._280_._peg_._1077 or 47715_._280_._peg_._1160 or 47715_._280_._peg_._2043) or (47715_._280_._peg_._1075 or 47715_._280_._peg_._1161 or 47715_._280_._peg_._2040) or (47715_._280_._peg_._1158 or 47715_._280_._peg_._16 or 47715_._280_._peg_._197 or 47715_._280_._peg_._2044 or 47715_._280_._peg_._2351 or 47715_._280_._peg_._2838)

43. D-serine transport via proton symport, EC 2.A.3.1.-
   H+ [extracellular] + D-Serine [extracellular] ⇌ H+ [cytosol] + D-Serine [cytosol]
   Genes: 47715_._280_._peg_._1341

44. SERt2, EC 2.A.42.-.-
   L-Serine [extracellular] + H+ [extracellular] ⇌ L-Serine [cytosol] + H+ [cytosol]
   Genes: 47715_._280_._peg_._1341

45. D-xylose transport in via proton symport
   H+ [extracellular] + Xylose [extracellular] ⇌ H+ [cytosol] + Xylose [cytosol]
   Genes: 47715_._280_._peg_._2565

46. D-methionine transport via ABC system, EC 7.4.2.j
   H2O [cytosol] + ATP [cytosol] + D-Methionine [extracellular] → ADP [cytosol] + Phosphate [cytosol] + H+ [cytosol] + D-Methionine [cytosol]
   Genes: (47715_._280_._peg_._226 or 47715_._280_._peg_._228 or 47715_._280_._peg_._2509 or 47715_._280_._peg_._499) and 47715_._280_._peg_._224

47. Butyro-betaine ABC transport
   H2O [cytosol] + ATP [cytosol] + Butyro-betaine [extracellular] → ADP [cytosol] + Phosphate [cytosol] + H+ [cytosol] + Butyro-betaine [cytosol]
   Genes: (47715_._280_._peg_._1573 or 47715_._280_._peg_._1722) and (47715_._280_._peg_._1573 or 47715_._280_._peg_._1723) and (47715_._280_._peg_._1574 or 47715_._280_._peg_._1724)

48. Gly-Cys ABC transporters, EC 3.A.1.5.-
   H2O [cytosol] + ATP [cytosol] + Gly-Cys [extracellular] → ADP [cytosol] + Phosphate [cytosol] + H+ [cytosol] + Gly-Cys [cytosol]
   Genes: (47715_._280_._peg_._1074 or 47715_._280_._peg_._1162 or 47715_._280_._peg_._2041) or (47715_._280_._peg_._1077 or 47715_._280_._peg_._1160 or 47715_._280_._peg_._2043) or (47715_._280_._peg_._1075 or 47715_._280_._peg_._1161 or 47715_._280_._peg_._2040) or (47715_._280_._peg_._1158 or 47715_._280_._peg_._16 or 47715_._280_._peg_._197 or 47715_._280_._peg_._2044 or 47715_._280_._peg_._2351 or 47715_._280_._peg_._2838)

49. Xanthine ion-coupled transport, EC 2.A.40.-.-
   H+ [extracellular] + XAN [extracellular] ⇌ H+ [cytosol] + XAN [cytosol]
   Genes: 47715_._280_._peg_._3055

50. oligopeptide-transporting ATPase, EC 3.6.3.23, 3.A.1.5.-
   H2O [cytosol] + ATP [cytosol] + Gly-Gln [extracellular] → ADP [cytosol] + Phosphate [cytosol] + H+ [cytosol] + Gly-Gln [cytosol]
   Genes: (47715_._280_._peg_._1074 or 47715_._280_._peg_._1162 or 47715_._280_._peg_._2041) or (47715_._280_._peg_._1077 or 47715_._280_._peg_._1160 or 47715_._280_._peg_._2043) or (47715_._280_._peg_._1075 or 47715_._280_._peg_._1161 or 47715_._280_._peg_._2040) or (47715_._280_._peg_._1158 or 47715_._280_._peg_._16 or 47715_._280_._peg_._197 or 47715_._280_._peg_._2044 or 47715_._280_._peg_._2351 or 47715_._280_._peg_._2838)

51. riboflavin transport in via proton symport
   H+ [extracellular] + Riboflavin [extracellular] ⇌ H+ [cytosol] + Riboflavin [cytosol]
   Genes: 47715_._280_._peg_._43

52. ATP phosphohydrolase (disaccharide-importing), EC 3.6.3.18
   H2O [cytosol] + ATP [cytosol] + Amylotriose [extracellular] → ADP [cytosol] + Phosphate [cytosol] + H+ [cytosol] + Amylotriose [cytosol]
   Genes: 47715_._280_._peg_._1300

53. D-alanine transport via proton symport, EC 2.A.3.1.-
   H+ [extracellular] + D-Alanine [extracellular] ⇌ H+ [cytosol] + D-Alanine [cytosol]
   Genes: 47715_._280_._peg_._1341 or 47715_._280_._peg_._1341

54. monosaccharide-transporting ATPase, EC 3.6.3.17
   H2O [cytosol] + ATP [cytosol] + Thyminose [extracellular] → ADP [cytosol] + Phosphate [cytosol] + H+ [cytosol] + Thyminose [cytosol]
   Genes: 47715_._280_._peg_._2372 and 47715_._280_._peg_._2373 and 47715_._280_._peg_._2374

55. Maltose-ABC transport, EC 3.6.3.18, 3.6.3.19, 3.A.1.1.-
   H2O [cytosol] + ATP [cytosol] + Maltose [extracellular] → ADP [cytosol] + Phosphate [cytosol] + H+ [cytosol] + Maltose [cytosol]
   Genes: 47715_._280_._peg_._1300

56. Isethionate transport via ABC system
   H2O [cytosol] + ATP [cytosol] + Isethionate [extracellular] → ADP [cytosol] + Phosphate [cytosol] + H+ [cytosol] + Isethionate [cytosol]
   Genes: 47715_._280_._peg_._2229

57. butanesulfonate transport via ABC system
   H2O [cytosol] + ATP [cytosol] + butanesulfonate [extracellular] → ADP [cytosol] + Phosphate [cytosol] + H+ [cytosol] + butanesulfonate [cytosol]
   Genes: 47715_._280_._peg_._2229

58. L-lysine reversible transport via proton symport
   L-Lysine [extracellular] + H+ [extracellular] ⇌ L-Lysine [cytosol] + H+ [cytosol]
   Genes: 47715_._280_._peg_._1024

59. Glycine betaine transport via ABC system, EC 3.A.1.12.-
   H2O [cytosol] + ATP [cytosol] + BET [extracellular] → ADP [cytosol] + Phosphate [cytosol] + H+ [cytosol] + BET [cytosol]
   Genes: ((47715_._280_._peg_._1573 or 47715_._280_._peg_._1722) and (47715_._280_._peg_._1573 or 47715_._280_._peg_._1723) and (47715_._280_._peg_._1574 or 47715_._280_._peg_._1724)) or (47715_._280_._peg_._1574 or 47715_._280_._peg_._1724)

60. Gly-Try ABC transporters, EC 3.A.1.5.-
   H2O [cytosol] + ATP [cytosol] + Gly-Tyr [extracellular] → ADP [cytosol] + Phosphate [cytosol] + H+ [cytosol] + Gly-Tyr [cytosol]
   Genes: (47715_._280_._peg_._1074 or 47715_._280_._peg_._1162 or 47715_._280_._peg_._2041) or (47715_._280_._peg_._1077 or 47715_._280_._peg_._1160 or 47715_._280_._peg_._2043) or (47715_._280_._peg_._1075 or 47715_._280_._peg_._1161 or 47715_._280_._peg_._2040) or (47715_._280_._peg_._1158 or 47715_._280_._peg_._16 or 47715_._280_._peg_._197 or 47715_._280_._peg_._2044 or 47715_._280_._peg_._2351 or 47715_._280_._peg_._2838)

61. ATP phosphohydrolase (ferric-ion-transporting), EC 3.6.3.30, 7.2.2.e
   H2O [cytosol] + ATP [cytosol] + fe3 [extracellular] → ADP [cytosol] + Phosphate [cytosol] + H+ [cytosol] + fe3 [cytosol]

62. Proton sodium antiport
   H+ [cytosol] + Na+ [extracellular] ⇌ H+ [extracellular] + Na+ [cytosol]
   Genes: 47715_._280_._peg_._2733 or 47715_._280_._peg_._2615 or 47715_._280_._peg_._2615

63. manganese transport in via proton symport, EC 2.A.55.-.-
   Mn2+ [extracellular] + H+ [extracellular] → Mn2+ [cytosol] + H+ [cytosol]
   Genes: 47715_._280_._peg_._2201 or 47715_._280_._peg_._2974

64. cobalt transport in/out via permease (no H+)
   Co2+ [cytosol] ⇌ Co2+ [extracellular]
   Genes: 47715_._280_._peg_._1213 or 47715_._280_._peg_._2717 or 47715_._280_._peg_._3129 or 47715_._280_._peg_._328

65. arsenobetaine transport in via ABC system
   H2O [cytosol] + ATP [cytosol] + ARSENOBETAINE [extracellular] → ADP [cytosol] + Phosphate [cytosol] + H+ [cytosol] + ARSENOBETAINE [cytosol]
   Genes: (47715_._280_._peg_._1573 or 47715_._280_._peg_._1722) and (47715_._280_._peg_._1573 or 47715_._280_._peg_._1723) and (47715_._280_._peg_._1574 or 47715_._280_._peg_._1724)

66. L-methionine S-oxide transport via ABC system
   H2O [cytosol] + ATP [cytosol] + L-Methionine S-oxide [extracellular] → ADP [cytosol] + Phosphate [cytosol] + H+ [cytosol] + L-Methionine S-oxide [cytosol]
   Genes: (47715_._280_._peg_._226 or 47715_._280_._peg_._228 or 47715_._280_._peg_._2509 or 47715_._280_._peg_._499) and 47715_._280_._peg_._224

67. Mercury (Hg+2) ABC transporter
   H2O [cytosol] + ATP [cytosol] + Hg2+ [cytosol] → ADP [cytosol] + Phosphate [cytosol] + H+ [cytosol] + Hg2+ [extracellular]
   Genes: 47715_._280_._peg_._1894 or 47715_._280_._peg_._660

68. oligopeptide-transporting ATPase, EC 3.6.3.23, 3.A.1.5.-
   H2O [cytosol] + ATP [cytosol] + Ala-Leu [extracellular] → ADP [cytosol] + Phosphate [cytosol] + H+ [cytosol] + Ala-Leu [cytosol]
   Genes: (47715_._280_._peg_._1074 or 47715_._280_._peg_._1162 or 47715_._280_._peg_._2041) or (47715_._280_._peg_._1077 or 47715_._280_._peg_._1160 or 47715_._280_._peg_._2043) or (47715_._280_._peg_._1075 or 47715_._280_._peg_._1161 or 47715_._280_._peg_._2040) or (47715_._280_._peg_._1158 or 47715_._280_._peg_._16 or 47715_._280_._peg_._197 or 47715_._280_._peg_._2044 or 47715_._280_._peg_._2351 or 47715_._280_._peg_._2838)

69. cysteate transport via ABC system
   H2O [cytosol] + ATP [cytosol] + L-Cysteate [extracellular] → ADP [cytosol] + Phosphate [cytosol] + H+ [cytosol] + L-Cysteate [cytosol]
   Genes: 47715_._280_._peg_._2229

70. oligopeptide-transporting ATPase, EC 3.6.3.23
   H2O [cytosol] + ATP [cytosol] + gly-asp-L [extracellular] → ADP [cytosol] + Phosphate [cytosol] + H+ [cytosol] + gly-asp-L [cytosol]
   Genes: (47715_._280_._peg_._1074 or 47715_._280_._peg_._1162 or 47715_._280_._peg_._2041) or (47715_._280_._peg_._1077 or 47715_._280_._peg_._1160 or 47715_._280_._peg_._2043) or (47715_._280_._peg_._1075 or 47715_._280_._peg_._1161 or 47715_._280_._peg_._2040) or (47715_._280_._peg_._1158 or 47715_._280_._peg_._16 or 47715_._280_._peg_._197 or 47715_._280_._peg_._2044 or 47715_._280_._peg_._2351 or 47715_._280_._peg_._2838)

71. MOPS transport via ABC system
   H2O [cytosol] + ATP [cytosol] + MOPS [extracellular] → ADP [cytosol] + Phosphate [cytosol] + H+ [cytosol] + MOPS [cytosol]
   Genes: 47715_._280_._peg_._2229

72. cytochrome oxidase bd (menaquinol-8: 2 protons)
   0.5 O2 [cytosol] + 2 H+ [cytosol] + Menaquinol 8 [cytosol] → H2O [cytosol] + 2 H+ [extracellular] + Menaquinone 8 [cytosol]
   Genes: (47715_._280_._peg_._1769 or 47715_._280_._peg_._539 or 47715_._280_._peg_._540) or (47715_._280_._peg_._1768 or 47715_._280_._peg_._539 or 47715_._280_._peg_._540)

73. Crotono-betaine ABC transport
   H2O [cytosol] + ATP [cytosol] + crotonobetaine [extracellular] → ADP [cytosol] + Phosphate [cytosol] + H+ [cytosol] + crotonobetaine [cytosol]
   Genes: (47715_._280_._peg_._1573 or 47715_._280_._peg_._1722) and (47715_._280_._peg_._1573 or 47715_._280_._peg_._1723) and (47715_._280_._peg_._1574 or 47715_._280_._peg_._1724)

74. sulfoacetate transport via ABC system
   H2O [cytosol] + ATP [cytosol] + Sulfoacetate [extracellular] → ADP [cytosol] + Phosphate [cytosol] + H+ [cytosol] + Sulfoacetate [cytosol]
   Genes: 47715_._280_._peg_._2229

75. Dipeptide transport via ABC system (gly-pro-L), EC 3.A.1.5.-
   H2O [cytosol] + ATP [cytosol] + gly-pro-L [extracellular] → ADP [cytosol] + Phosphate [cytosol] + H+ [cytosol] + gly-pro-L [cytosol]
   Genes: (47715_._280_._peg_._1074 or 47715_._280_._peg_._1162 or 47715_._280_._peg_._2041) or (47715_._280_._peg_._1077 or 47715_._280_._peg_._1160 or 47715_._280_._peg_._2043) or (47715_._280_._peg_._1075 or 47715_._280_._peg_._1161 or 47715_._280_._peg_._2040) or (47715_._280_._peg_._1158 or 47715_._280_._peg_._16 or 47715_._280_._peg_._197 or 47715_._280_._peg_._2044 or 47715_._280_._peg_._2351 or 47715_._280_._peg_._2838)

76. maltohexaose transport via ABC system
   H2O [cytosol] + ATP [cytosol] + Maltohexaose [extracellular] → ADP [cytosol] + Phosphate [cytosol] + H+ [cytosol] + Maltohexaose [cytosol]
   Genes: 47715_._280_._peg_._1300

77. Gly-Leu ABC transporters, EC 3.A.1.5.-
   H2O [cytosol] + ATP [cytosol] + Gly-Leu [extracellular] → ADP [cytosol] + Phosphate [cytosol] + H+ [cytosol] + Gly-Leu [cytosol]
   Genes: (47715_._280_._peg_._1074 or 47715_._280_._peg_._1162 or 47715_._280_._peg_._2041) or (47715_._280_._peg_._1077 or 47715_._280_._peg_._1160 or 47715_._280_._peg_._2043) or (47715_._280_._peg_._1075 or 47715_._280_._peg_._1161 or 47715_._280_._peg_._2040) or (47715_._280_._peg_._1158 or 47715_._280_._peg_._16 or 47715_._280_._peg_._197 or 47715_._280_._peg_._2044 or 47715_._280_._peg_._2351 or 47715_._280_._peg_._2838)

78. ABC-type manganese permease complex, EC 3.6.3.35, 3.A.1.15.-, 7.2.2.c
   H2O [cytosol] + ATP [cytosol] + Mn2+ [extracellular] → ADP [cytosol] + Phosphate [cytosol] + Mn2+ [cytosol] + H+ [cytosol]
   Genes: 47715_._280_._peg_._2209 and 47715_._280_._peg_._2210 and 47715_._280_._peg_._2211

79. O2 transport via diffusion
   O2 [extracellular] ⇌ O2 [cytosol]

80. Dipeptide transport via ABC system (gly-glu)
   H2O [cytosol] + ATP [cytosol] + gly-glu-L [extracellular] → ADP [cytosol] + Phosphate [cytosol] + H+ [cytosol] + gly-glu-L [cytosol]
   Genes: (47715_._280_._peg_._1074 or 47715_._280_._peg_._1162 or 47715_._280_._peg_._2041) or (47715_._280_._peg_._1077 or 47715_._280_._peg_._1160 or 47715_._280_._peg_._2043) or (47715_._280_._peg_._1075 or 47715_._280_._peg_._1161 or 47715_._280_._peg_._2040) or (47715_._280_._peg_._1158 or 47715_._280_._peg_._16 or 47715_._280_._peg_._197 or 47715_._280_._peg_._2044 or 47715_._280_._peg_._2351 or 47715_._280_._peg_._2838)

81. methanesulfonate transport via ABC system
   H2O [cytosol] + ATP [cytosol] + methanesulfonate [extracellular] → ADP [cytosol] + Phosphate [cytosol] + H+ [cytosol] + methanesulfonate [cytosol]
   Genes: 47715_._280_._peg_._2229

82. oligopeptide-transporting ATPase, EC 3.6.3.23, 3.A.1.5.-
   H2O [cytosol] + ATP [cytosol] + Ala-Gln [extracellular] → ADP [cytosol] + Phosphate [cytosol] + H+ [cytosol] + Ala-Gln [cytosol]
   Genes: (47715_._280_._peg_._1074 or 47715_._280_._peg_._1162 or 47715_._280_._peg_._2041) or (47715_._280_._peg_._1077 or 47715_._280_._peg_._1160 or 47715_._280_._peg_._2043) or (47715_._280_._peg_._1075 or 47715_._280_._peg_._1161 or 47715_._280_._peg_._2040) or (47715_._280_._peg_._1158 or 47715_._280_._peg_._16 or 47715_._280_._peg_._197 or 47715_._280_._peg_._2044 or 47715_._280_._peg_._2351 or 47715_._280_._peg_._2838)

83. Uracil permease, EC 2.A.40.-.-
   H+ [extracellular] + Uracil [extracellular] ⇌ H+ [cytosol] + Uracil [cytosol]
   Genes: 47715_._280_._peg_._877

84. ATP phosphohydrolase (polar-amino-acid-importing), EC 3.6.3.21, 7.4.2.1
   H2O [cytosol] + ATP [cytosol] + L-Glutamine [extracellular] → ADP [cytosol] + Phosphate [cytosol] + L-Glutamine [cytosol] + H+ [cytosol]
   Genes: 47715_._280_._peg_._3005 or 47715_._280_._peg_._449

85. Dipeptide transport via ABC system (met-ala), EC 3.A.1.5.-
   H2O [cytosol] + ATP [cytosol] + met-L-ala-L [extracellular] → ADP [cytosol] + Phosphate [cytosol] + H+ [cytosol] + met-L-ala-L [cytosol]
   Genes: (47715_._280_._peg_._1074 or 47715_._280_._peg_._1162 or 47715_._280_._peg_._2041) or (47715_._280_._peg_._1077 or 47715_._280_._peg_._1160 or 47715_._280_._peg_._2043) or (47715_._280_._peg_._1075 or 47715_._280_._peg_._1161 or 47715_._280_._peg_._2040) or (47715_._280_._peg_._1158 or 47715_._280_._peg_._16 or 47715_._280_._peg_._197 or 47715_._280_._peg_._2044 or 47715_._280_._peg_._2351 or 47715_._280_._peg_._2838)

86. Dipeptide transport via ABC system (gly-asn), EC 3.A.1.5.-
   H2O [cytosol] + ATP [cytosol] + gly-asn-L [extracellular] → ADP [cytosol] + Phosphate [cytosol] + H+ [cytosol] + gly-asn-L [cytosol]
   Genes: (47715_._280_._peg_._1074 or 47715_._280_._peg_._1162 or 47715_._280_._peg_._2041) or (47715_._280_._peg_._1077 or 47715_._280_._peg_._1160 or 47715_._280_._peg_._2043) or (47715_._280_._peg_._1075 or 47715_._280_._peg_._1161 or 47715_._280_._peg_._2040) or (47715_._280_._peg_._1158 or 47715_._280_._peg_._16 or 47715_._280_._peg_._197 or 47715_._280_._peg_._2044 or 47715_._280_._peg_._2351 or 47715_._280_._peg_._2838)

87. Potassium uptake, EC 1.A.1.-.-
   K+ [extracellular] ⇌ K+ [cytosol]
   Genes: 47715_._280_._peg_._2783

88. oligopeptide-transporting ATPase, EC 3.6.3.23, 3.A.1.5.-
   H2O [cytosol] + ATP [cytosol] + Ala-His [extracellular] → ADP [cytosol] + Phosphate [cytosol] + H+ [cytosol] + Ala-His [cytosol]
   Genes: (47715_._280_._peg_._1074 or 47715_._280_._peg_._1162 or 47715_._280_._peg_._2041) or (47715_._280_._peg_._1077 or 47715_._280_._peg_._1160 or 47715_._280_._peg_._2043) or (47715_._280_._peg_._1075 or 47715_._280_._peg_._1161 or 47715_._280_._peg_._2040) or (47715_._280_._peg_._1158 or 47715_._280_._peg_._16 or 47715_._280_._peg_._197 or 47715_._280_._peg_._2044 or 47715_._280_._peg_._2351 or 47715_._280_._peg_._2838)

89. thiamine transport via ABC system, EC 7.6.2.p
   H2O [cytosol] + ATP [cytosol] + Thiamin [extracellular] → ADP [cytosol] + Phosphate [cytosol] + H+ [cytosol] + Thiamin [cytosol]
   Genes: 47715_._280_._peg_._2360 and 47715_._280_._peg_._2361

90. Myo-inositol transporter 1
   H+ [extracellular] + L-Inositol [extracellular] ⇌ H+ [cytosol] + L-Inositol [cytosol]
   Genes: 47715_._280_._peg_._1879 or 47715_._280_._peg_._415 or 47715_._280_._peg_._787

91. CO2 transporter via diffusion
   CO2 [extracellular] ⇌ CO2 [cytosol]

92. Menaquinone transport
   Menaquinone 7 [extracellular] → Menaquinone 7 [cytosol]

93. spermidine transport via ABC system, EC 3.6.3.31
   H2O [cytosol] + ATP [cytosol] + Spermidine [extracellular] → ADP [cytosol] + Phosphate [cytosol] + H+ [cytosol] + Spermidine [cytosol]

94. NADH dehydrogenase (demethylmenaquinone-8 & 2.8 protons), EC 1.6.5.3
   NAD [cytosol] + 2.8 H+ [extracellular] + 2-Demethylmenaquinol 8 [cytosol] → NADH [cytosol] + 3.8 H+ [cytosol] + 2-Demethylmenaquinone 8 [cytosol]

95. folate transport via proton simport
   H+ [extracellular] + Folate [extracellular] → H+ [cytosol] + Folate [cytosol]

96. Octadecanoate transport via proton symport
   H+ [extracellular] + ocdca [extracellular] → H+ [cytosol] + ocdca [cytosol]

97. sulfate transport in via proton symport, EC 2.A.53.-.-
   Sulfate [extracellular] + H+ [extracellular] → Sulfate [cytosol] + H+ [cytosol]

98. ARGt2
   L-Arginine [extracellular] + H+ [extracellular] → L-Arginine [cytosol] + H+ [cytosol]

99. L-tryptophan transport in via proton symport, EC 2.A.3.1.-
   L-Tryptophan [extracellular] + H+ [extracellular] → L-Tryptophan [cytosol] + H+ [cytosol]

100. L-valine transport in via proton symport
   H+ [extracellular] + L-Valine [extracellular] → H+ [cytosol] + L-Valine [cytosol]

101. Heme transport via ABC system
   H2O [cytosol] + ATP [cytosol] + Heme [extracellular] → ADP [cytosol] + Phosphate [cytosol] + Heme [cytosol] + H+ [cytosol]

102. Branched chain amino acid:H+ symporter (Isoleucine)
   H+ [extracellular] + L-Isoleucine [extracellular] → H+ [cytosol] + L-Isoleucine [cytosol]

103. Pantothenate sodium symporter
   PAN [extracellular] + Na+ [extracellular] → PAN [cytosol] + Na+ [cytosol]

104. calcium transport in/out via proton antiporter, EC 2.A.19.-.-
   Ca2+ [extracellular] + H+ [cytosol] → Ca2+ [cytosol] + H+ [extracellular]

105. NMN permease
   Nicotinamide ribonucleotide [extracellular] → Nicotinamide ribonucleotide [cytosol]

106. chlorideion transport out via diffusion
   Cl- [extracellular] → Cl- [cytosol]

107. Copper transport via ABC system
   H2O [cytosol] + ATP [cytosol] + Cu2+ [extracellular] → ADP [cytosol] + Phosphate [cytosol] + Cu2+ [cytosol] + H+ [cytosol]
   Genes: 47715_._280_._peg_._1894 or 47715_._280_._peg_._660

108. Copper-transporting ATPase, EC 3.6.3.-, 3.6.3.4, 3.A.3.-.-
   H2O [cytosol] + ATP [cytosol] + Cu2+ [cytosol] → ADP [cytosol] + Phosphate [cytosol] + Cu2+ [extracellular] + H+ [cytosol]
   Genes: 47715_._280_._peg_._1894 or 47715_._280_._peg_._660

109. Mg2+-importing ATPase, EC 3.6.3.2, 7.2.2.m
   H2O [cytosol] + ATP [cytosol] + Mg [extracellular] → ADP [cytosol] + Phosphate [cytosol] + H+ [cytosol] + Mg [cytosol]

110. magnesium transport in/out via permease (no H+), EC 1.A.35.-.-
   Mg [cytosol] ⇌ Mg [extracellular]
   Genes: 47715_._280_._peg_._1213 or 47715_._280_._peg_._2717 or 47715_._280_._peg_._3129 or 47715_._280_._peg_._328

111. monosaccharide-transporting ATPase, EC 3.6.3.17
   H2O [cytosol] + ATP [cytosol] + D-Ribose [extracellular] → ADP [cytosol] + Phosphate [cytosol] + H+ [cytosol] + D-Ribose [cytosol]
   Genes: 47715_._280_._peg_._2372 and 47715_._280_._peg_._2373 and 47715_._280_._peg_._2374

112. D-ribose transport out via ABC system, EC 3.A.1.2.-
   H2O [cytosol] + ATP [cytosol] + D-Ribose [cytosol] → ADP [cytosol] + Phosphate [cytosol] + H+ [cytosol] + D-Ribose [extracellular]
   Genes: 47715_._280_._peg_._2372 and 47715_._280_._peg_._2373 and 47715_._280_._peg_._2374

Subsystem: Transport